Plant polysaccharide degradation in Escherichia coli O104 H4 str Ec11 9450
Subsystem of AGORA2 Escherichia coli O104 H4 str Ec11 9450, a genome-scale metabolic model of Escherichia coli O104 H4 str Ec11 9450, version 2.01. It holds 6 reactions and 6 genes.

1. UDP-apiose:apigenin 7-O-beta-D-glucoside 2-O-beta-D-apiofuranosyltransferase (ABGAFT)
   Apigenin 7-O-beta-D-glucoside + UDP-apiose <=> Apigenin 7-O-[beta-D-apiosyl-(1->2)-beta-D-glucoside] + proton + UDP  (cytosol)
   Genes: MO3_RS05495

2. ATP:L-arabinose 1-phosphotransferase (ARABPT)
   L-arabinose + ATP <=> ADP + beta-L-Arabinose 1-phosphate  (cytosol)
   Genes: WP_000144118.1 or MO3_RS10085

3. a-galactosidase (melibiose) (GALS3), EC 3.2.1.22
   Water + Melibiose => D-Galactose + D-glucose  (cytosol)
   Genes: MO3_RS09020

4. a-galactosidase (stachyose) (STYSGH), EC 3.2.1.22
   Water + Stachyose <=> D-Galactose + Raffinose  (cytosol)
   Genes: MO3_RS09020

5. Raffinose galactohydrolase (RAFGH), EC 3.2.1.22
   Water + Raffinose => D-Galactose + Sucrose  (cytosol)
   Genes: MO3_RS09020

6. sucrose hydrolyzing enzyme (SUCR), EC 3.2.1.26
   Water + Sucrose => D-Fructose + D-glucose  (cytosol)
   Genes: WP_000649004.1 or MO3_RS04045

Genes: MO3_RS05495, WP_000144118.1, MO3_RS10085, MO3_RS09020, WP_000649004.1, MO3_RS04045